Glyoxylate and dicarboxylate metabolism in Blautia nov ERR2221143
Subsystem of AGORA2 Blautia nov ERR2221143, a genome-scale metabolic model of Blautia nov ERR2221143, version 2.01. It holds 6 reactions and 8 genes.

reaction | equation | compartment | EC | gene rule | PMID
Formate Dehydrogenase | Formate + Nicotinamide adenine dinucleotide → Carbon dioxide + Nicotinamide adenine dinucleotide - reduced | cytosol | 1.2.1.2 | ERR2221143.contigs.RAST.CDS.1904 | -
Glyoxylate Oxidase | glyoxylate + Water + Nicotinamide adenine dinucleotide → 2 proton + Nicotinamide adenine dinucleotide - reduced + oxalate(2-) | cytosol | - | ERR2221143.contigs.RAST.CDS.2542 | -
Phosphoglycolate Phosphatase | 2-phosphonatoglycolate(3-) + Water → glycolate + hydrogenphosphate | cytosol | 3.1.3.18 | ERR2221143.contigs.RAST.CDS.770 or ERR2221143.contigs.RAST.CDS.2235 | -
L(+)-tartrate dehydratase | L-tartrate → Water + Oxaloacetate | cytosol | 4.2.1.32 | ERR2221143.contigs.RAST.CDS.2566 or ERR2221143.contigs.RAST.CDS.2567 | -
tartronate semialdehyde reductase irreversible | 2-Hydroxy-3-oxopropanoate + proton + Nicotinamide adenine dinucleotide - reduced → D-glycerate + Nicotinamide adenine dinucleotide | cytosol | - | ERR2221143.contigs.RAST.CDS.2880 or ERR2221143.contigs.RAST.CDS.2872 | -
tartronate semialdehyde reductase, NADP | 2-Hydroxy-3-oxopropanoate + proton + Nicotinamide adenine dinucleotide phosphate - reduced ⇌ D-glycerate + Nicotinamide adenine dinucleotide phosphate | cytosol | 1.1.1.60 | ERR2221143.contigs.RAST.CDS.2880 or ERR2221143.contigs.RAST.CDS.2872 | -